iCHOv1 (SBRG/bigg_models_data): genome-scale metabolic model of an organism or community that the file does not name
File iCHOv1.mat in the GitHub repository SBRG/bigg_models_data.

The model has 6663 reactions, 4456 metabolites and 1765 genes. Metabolites by compartment: cytosol 1648, mitochondrion 620, extracellular space 606, endoplasmic reticulum 482, Golgi apparatus 363, peroxisome 318, lysosome 260, nucleus 158, mitochondrial intermembrane space 1.

Subsystems (reactions, genes):
- TRANSPORT, EXTRACELLULAR: 1433, 226
- EXCHANGE/DEMAND REACTION: 602, 0
- FATTY ACID OXIDATION: 378, 58
- TRANSPORT, MITOCHONDRIAL: 286, 36
- EICOSANOID METABOLISM: 244, 60
- EXCHANGE: 193, 3
- NUCLEOTIDE INTERCONVERSION: 172, 118
- N-GLYCAN BIOSYNTHESIS: 150, 58
- TRANSPORT, ENDOPLASMIC RETICULAR: 149, 9
- UNASSIGNED: 140, 11
- TRANSPORT, PEROXISOMAL: 108, 1
- TYROSINE METABOLISM: 106, 50
- BILE ACID SYNTHESIS: 105, 25
- TRANSPORT, LYSOSOMAL: 88, 26
- FATTY ACID SYNTHESIS: 83, 19
- SPHINGOLIPID METABOLISM: 82, 57
- TRANSPORT, GOLGI APPARATUS: 78, 12
- VITAMIN A METABOLISM: 74, 20
- ARACHIDONIC ACID METABOLISM: 73, 29
- MISCELLANEOUS: 69, 68
- INOSITOL PHOSPHATE METABOLISM: 68, 65
- TRYPTOPHAN METABOLISM: 66, 56
- TRANSPORT, NUCLEAR: 65, 0
- STEROID METABOLISM: 64, 40
- GLYCEROPHOSPHOLIPID METABOLISM: 64, 77
- UREA CYCLE: 63, 25
- KERATAN SULFATE DEGRADATION: 61, 13
- FOLATE METABOLISM: 59, 11
- KERATAN SULFATE SYNTHESIS: 59, 21
- ANDROGEN AND ESTROGEN SYNTHESIS AND METABOLISM: 50, 15
- R GROUP SYNTHESIS: 50, 0
- CHOLESTEROL METABOLISM: 49, 26
- ARGININE AND PROLINE METABOLISM: 46, 41
- BLOOD GROUP SYNTHESIS: 46, 21
- CHONDROITIN SYNTHESIS: 45, 43
- PHOSPHATIDYLINOSITOL PHOSPHATE METABOLISM: 44, 27
- GLYCOLYSIS/GLUCONEOGENESIS: 41, 71
- METHIONINE AND CYSTEINE METABOLISM: 37, 24
- VALINE, LEUCINE, AND ISOLEUCINE METABOLISM: 37, 38
- CHONDROITIN SULFATE DEGRADATION: 36, 12
- PURINE CATABOLISM: 36, 12
- PYRIMIDINE CATABOLISM: 35, 14
- PENTOSE PHOSPHATE PATHWAY: 35, 23
- GLYCINE, SERINE, ALANINE AND THREONINE METABOLISM: 34, 28
- AMINOSUGAR METABOLISM: 33, 29
- STARCH AND SUCROSE METABOLISM: 33, 20
- PYRUVATE METABOLISM: 32, 36
- VITAMIN D METABOLISM: 28, 5
- FRUCTOSE AND MANNOSE METABOLISM: 27, 26
- LYSINE METABOLISM: 27, 40
- HEPARAN SULFATE DEGRADATION: 27, 8
- XENOBIOTICS METABOLISM: 25, 8
- NUCLEOTIDES: 25, 18
- VITAMIN E METABOLISM: 23, 4
- NAD METABOLISM: 22, 17
- TETRAHYDROBIOPTERIN METABOLISM: 22, 6
- DEMAND: 20, 0
- COA SYNTHESIS: 18, 7
- CITRIC ACID CYCLE: 18, 24
- GLYOXYLATE AND DICARBOXYLATE METABOLISM: 17, 29
- PYRIMIDINE SYNTHESIS: 17, 11
- ALANINE AND ASPARTATE METABOLISM: 17, 17
- GLUTATHIONE METABOLISM: 16, 14
- N-GLYCAN DEGRADATION: 16, 17
- SELENOAMINO ACID METABOLISM: 16, 17
- CYTOCHROME METABOLISM: 15, 26
- GLUTAMATE METABOLISM: 15, 13
- HISTIDINE METABOLISM: 15, 28
- BETA-ALANINE METABOLISM: 15, 23
- O-GLYCAN SYNTHESIS: 15, 27
- VITAMIN C METABOLISM: 14, 17
- LINOLEATE METABOLISM: 14, 6
- UBIQUINONE SYNTHESIS: 14, 4
- TRIACYLGLYCEROL SYNTHESIS: 13, 31
- GLYCOSPHINGOLIPID METABOLISM: 13, 4
- PURINE SYNTHESIS: 13, 6
- PHENYLALANINE METABOLISM: 12, 28
- PROPANOATE METABOLISM: 12, 15
- BIOTIN METABOLISM: 12, 2
- VITAMIN B6 METABOLISM: 11, 7
- HEME SYNTHESIS: 11, 8
- GALACTOSE METABOLISM: 10, 17
- LIMONENE AND PINENE DEGRADATION: 9, 29
- OXIDATIVE PHOSPHORYLATION: 9, 116
- FATTY ACID ELONGATION: 8, 6
- GLYCOSYLPHOSPHATIDYLINOSITOL (GPI)-ANCHOR BIOSYNTHESIS: 8, 5
- TAURINE AND HYPOTAURINE METABOLISM: 8, 3
- C5-BRANCHED DIBASIC ACID METABOLISM: 8, 3
- PROTEIN PRODUCTION: 8, 0
- ROS DETOXIFICATION: 7, 4
- VITAMIN B2 METABOLISM: 7, 10
- GLYCINE, SERINE, AND THREONINE METABOLISM: 6, 9
- THIAMINE METABOLISM: 6, 2
- ALKALOID SYNTHESIS: 5, 7
- UREA CYCLE/AMINO GROUP METABOLISM: 5, 15
- COA CATABOLISM: 5, 1
- SQUALENE AND CHOLESTEROL SYNTHESIS: 5, 4
- HYALURONAN METABOLISM: 5, 8
- BUTANOATE METABOLISM: 4, 7
- SINK: 4, 0
- VITAMIN B12 METABOLISM: 3, 1
- HEME DEGRADATION: 3, 4
- CARNITINE SHUTTLE: 3, 2
- CYSTEINE METABOLISM: 3, 3
- NUCLEOTIDE SALVAGE PATHWAY: 3, 2
- D-ALANINE METABOLISM: 3, 3
- CYP METABOLISM: 2, 2
- FATTY ACID METABOLISM: 2, 7
- METHIONINE METABOLISM: 2, 3
- PENTOSE AND GLUCURONATE INTERCONVERSIONS: 2, 3
- STILBENE, COUMARINE AND LIGNIN SYNTHESIS: 2, 0
- LIPOATE METABOLISM: 2, 0
- BIOMASS: 2, 0
- VITAMIN D: 1, 1
- AMINO ACID DERIVATIVE: 1, 2
- ASCORBATE AND ALDARATE METABOLISM: 1, 1
- GLYCEROLIPID METABOLISM: 1, 2
- SALVAGE PATHWAY: 1, 1
- SPERMINE DEGRADATION: 1, 1
- PYRIMIDINE BIOSYNTHESIS: 1, 2
- NUCLEOTIDE SUGAR METABOLISM: 1, 1

Biomass reaction biomass function: 0.22206 L-proline + 24.7485 H2O + 29.9348 ATP(4-) + 0.105583 L-methionine + 0.47669 Glycine + 0.186721 L-phenylalanine + 0.303246 L-glutamate(1-) + 0.449091 L-alanine + 0.208892 L-asparagine + 0.0830836 L-cysteine + 0.353207 L-glutamine + 0.323 L-serine + 0.255371 L-threonine + 0.246927 L-argininium(1+) + 0.257573 L-aspartate(1-) + 0.0962165 L-histidine + 0.427292 L-leucine + 0.220172 L-isoleucine + 0.387642 L-lysinium(1+) + 0.0498637 phosphatidylethanolamine + 0.0164575 phosphatidylserine + 0.322626 L-valine + 0.025173 L-tryptophan + 0.131253 L-tyrosine + 0.0869709 cholesterol + 0.0559823 cholesterol ester + 0.102935 GTP + 0.085376 UTP + 0.0973551 CTP + 0.0181769 1-phosphatidyl-1D-myo-inositol(1-) + 0.00171944 phosphatidate(2-) + 0.0357782 dTTP + 0.0213701 sphingomyelin betaine + 0.130186 Phosphatidylcholine + 0.0108368 triglyceride + 0.0357782 dATP + 0.0251727 dGTP + 0.0251727 dCTP + 0.0256859 glycogen, structure 2 (glycogenin-1,6-{7[1,4-Glc], 4[1,4-Glc]}) + 0.0014738 phosphatidylglycerol(1-) + 0.00663211 cardiolipin => 29.8303 proton + 29.8303 ADP(3-) + 29.8303 hydrogenphosphate + 0.512103 Diphosphate(3-)

Biomass reaction biomass for a producing cell line: 0.280725 L-proline + 23.406 H2O + 29.872 ATP(4-) + 0.133476 L-methionine + 0.602624 Glycine + 0.236049 L-phenylalanine + 0.383359 L-glutamate(1-) + 0.567734 L-alanine + 0.264078 L-asparagine + 0.105033 L-cysteine + 0.446519 L-glutamine + 0.408331 L-serine + 0.322836 L-threonine + 0.312162 L-argininium(1+) + 0.32562 L-aspartate(1-) + 0.121635 L-histidine + 0.540177 L-leucine + 0.278338 L-isoleucine + 0.490052 L-lysinium(1+) + 0.0199347 phosphatidylethanolamine + 0.00657945 phosphatidylserine + 0.407859 L-valine + 0.0318233 L-tryptophan + 0.165929 L-tyrosine + 0.0347696 cholesterol + 0.0223809 cholesterol ester + 0.0410411 GTP + 0.0340401 UTP + 0.0388163 CTP + 0.00726685 1-phosphatidyl-1D-myo-inositol(1-) + 0.000687405 phosphatidate(2-) + 0.0133634 dTTP + 0.00854346 sphingomyelin betaine + 0.0520464 Phosphatidylcholine + 0.00433238 triglyceride + 0.0133634 dATP + 0.00940217 dGTP + 0.00940217 dCTP + 0.0256859 glycogen, structure 2 (glycogenin-1,6-{7[1,4-Glc], 4[1,4-Glc]}) + 0.000589204 phosphatidylglycerol(1-) + 0.00265142 cardiolipin => 29.8303 proton + 29.8303 ADP(3-) + 29.8303 hydrogenphosphate + 0.201108 Diphosphate(3-)